Lysine biosynthesis - Vibrio cholerae O1 2010EL-1786
KEGG pathway vce00300
Organism: Vibrio cholerae O1 2010EL-1786 (Prokaryotes > Bacteria > other Gammaproteobacteria > Vibrio)
Genes are placed on KEGG's reference pathway by orthology. The organism may not use every step.
Class: Metabolism > Amino acid metabolism

Lysine biosynthesis, succinyl-DAP pathway, aspartate => lysine (module M00016, complete in this genome)
Step 1: L-Aspartate => 4-Phospho-L-aspartate. ATP + L-Aspartate <=> ADP + 4-Phospho-L-aspartate (R00480, EC 2.7.2.4). Catalysed by aspartate kinase: Vch1786_II0512, lysC (Vch1786_I2701), Vch1786_I2852; bifunctional aspartokinase / homoserine dehydrogenase 1: thrA (Vch1786_I1853); bifunctional aspartokinase / homoserine dehydrogenase 2: metL (Vch1786_I2177).
Step 2: 4-Phospho-L-aspartate => L-Aspartate 4-semialdehyde. L-Aspartate 4-semialdehyde + Orthophosphate + NADP+ <=> 4-Phospho-L-aspartate + NADPH + H+ (R02291, EC 1.2.1.11). Catalysed by aspartate-semialdehyde dehydrogenase: asd (Vch1786_I1527), Vch1786_I1598.
Step 3: L-Aspartate 4-semialdehyde => (2S,4S)-4-Hydroxy-2,3,4,5-tetrahydrodipicolinate. L-Aspartate 4-semialdehyde + Pyruvate <=> (2S,4S)-4-Hydroxy-2,3,4,5-tetrahydrodipicolinate + H2O (R10147, EC 4.3.3.7). Catalysed by 4-hydroxy-tetrahydrodipicolinate synthase: dapA (Vch1786_I1646).
Step 4: (2S,4S)-4-Hydroxy-2,3,4,5-tetrahydrodipicolinate => 2,3,4,5-Tetrahydrodipicolinate. 2,3,4,5-Tetrahydrodipicolinate + NAD+ + H2O <=> (2S,4S)-4-Hydroxy-2,3,4,5-tetrahydrodipicolinate + NADH + H+ (R04198, EC 1.17.1.8). Catalysed by 4-hydroxy-tetrahydrodipicolinate reductase: Vch1786_I1882. Alternatively: 2,3,4,5-Tetrahydrodipicolinate + NADP+ + H2O <=> (2S,4S)-4-Hydroxy-2,3,4,5-tetrahydrodipicolinate + NADPH + H+ (R04199, EC 1.17.1.8). Catalysed by 4-hydroxy-tetrahydrodipicolinate reductase: Vch1786_I1882.
Step 5: 2,3,4,5-Tetrahydrodipicolinate => N-Succinyl-2-L-amino-6-oxoheptanedioate. Succinyl-CoA + 2,3,4,5-Tetrahydrodipicolinate + H2O <=> CoA + N-Succinyl-2-L-amino-6-oxoheptanedioate (R04365, EC 2.3.1.117). Catalysed by 2,3,4,5-tetrahydropyridine-2,6-dicarboxylate N-succinyltransferase: dapD (Vch1786_I1819).
Step 6: N-Succinyl-2-L-amino-6-oxoheptanedioate <=> N-Succinyl-LL-2,6-diaminoheptanedioate. N-Succinyl-LL-2,6-diaminoheptanedioate + 2-Oxoglutarate <=> N-Succinyl-2-L-amino-6-oxoheptanedioate + L-Glutamate (R04475, EC 2.6.1.17). Catalysed by acetylornithine/N-succinyldiaminopimelate aminotransferase: argD (Vch1786_I2113).
Step 7: N-Succinyl-LL-2,6-diaminoheptanedioate => LL-2,6-Diaminoheptanedioate. N-Succinyl-LL-2,6-diaminoheptanedioate + H2O <=> Succinate + LL-2,6-Diaminoheptanedioate (R02734, EC 3.5.1.18). Catalysed by succinyl-diaminopimelate desuccinylase: dapE (Vch1786_I1642).
Step 8: LL-2,6-Diaminoheptanedioate <=> meso-2,6-Diaminoheptanedioate (R02735, EC 5.1.1.7). Catalysed by diaminopimelate epimerase: dapF (Vch1786_I2283).
Step 9: meso-2,6-Diaminoheptanedioate => L-Lysine. meso-2,6-Diaminoheptanedioate <=> L-Lysine + CO2 (R00451, EC 4.1.1.20). Catalysed by diaminopimelate decarboxylase: lysA (Vch1786_I2284).

Further reactions
- meso-2,6-Diaminoheptanedioate => UDP-N-acetylmuramoyl-L-alanyl-gamma-D-glutamyl-meso-2,6-diaminopimelate. ATP + UDP-N-acetylmuramoyl-L-alanyl-D-glutamate + meso-2,6-Diaminoheptanedioate <=> ADP + Orthophosphate + UDP-N-acetylmuramoyl-L-alanyl-gamma-D-glutamyl-meso-2,6-diaminopimelate (R02788, EC 6.3.2.13). Catalysed by UDP-N-acetylmuramoyl-L-alanyl-D-glutamate--2,6-diaminopimelate ligase: murE (Vch1786_I1897).
- UDP-N-acetylmuramoyl-L-alanyl-gamma-D-glutamyl-meso-2,6-diaminopimelate => UDP-N-acetylmuramoyl-L-alanyl-D-glutamyl-6-carboxy-L-lysyl-D-alanyl-D-alanine. ATP + UDP-N-acetylmuramoyl-L-alanyl-gamma-D-glutamyl-meso-2,6-diaminopimelate + D-Alanyl-D-alanine <=> ADP + Orthophosphate + UDP-N-acetylmuramoyl-L-alanyl-D-glutamyl-6-carboxy-L-lysyl-D-alanyl-D-alanine (R04617, EC 6.3.2.10). Catalysed by UDP-N-acetylmuramoyl-tripeptide--D-alanyl-D-alanine ligase: murF (Vch1786_I1896).
- L-Homoserine <=> L-Aspartate 4-semialdehyde. L-Homoserine + NAD+ <=> L-Aspartate 4-semialdehyde + NADH + H+ (R01773, EC 1.1.1.3). Catalysed by bifunctional aspartokinase / homoserine dehydrogenase 1: thrA; bifunctional aspartokinase / homoserine dehydrogenase 2: metL.
- L-Homoserine <=> L-Aspartate 4-semialdehyde. L-Homoserine + NADP+ <=> L-Aspartate 4-semialdehyde + NADPH + H+ (R01775, EC 1.1.1.3). Catalysed by bifunctional aspartokinase / homoserine dehydrogenase 1: thrA; bifunctional aspartokinase / homoserine dehydrogenase 2: metL.

Compounds on the reference map, across all species
Acetyl-CoA; 2-Oxoglutarate; L-Lysine; L-Aspartate; L-Homoserine; 2-Oxoadipate; L-Aspartate 4-semialdehyde; N6-(L-1,3-Dicarboxypropyl)-L-lysine; LL-2,6-Diaminoheptanedioate; meso-2,6-Diaminoheptanedioate; L-2-Aminoadipate; (R)-2-Hydroxybutane-1,2,4-tricarboxylate; 4-Phospho-L-aspartate; L-2-Amino-6-oxoheptanedioate; 2,3,4,5-Tetrahydrodipicolinate; (Z)-But-1-ene-1,2,4-tricarboxylate; L-2-Aminoadipate 6-semialdehyde; N6-Acetyl-LL-2,6-diaminoheptanedioate; N-Succinyl-LL-2,6-diaminoheptanedioate; N-Succinyl-2-L-amino-6-oxoheptanedioate; UDP-N-acetylmuramoyl-L-alanyl-gamma-D-glutamyl-meso-2,6-diaminopimelate; UDP-N-acetylmuramoyl-L-alanyl-D-glutamyl-6-carboxy-L-lysyl-D-alanyl-D-alanine; alpha-Aminoadipoyl-S-acyl enzyme; N-Acetyl-L-2-amino-6-oxopimelate; L-2-Aminoadipate adenylate; Homoisocitrate; L-Pyrrolysine; LysW-gamma-L-alpha-aminoadipate; LysW-gamma-L-alpha-aminoadipyl 6-phosphate; LysW-gamma-L-alpha-aminoadipate 6-semialdehyde; LysW-gamma-L-lysine; (2S,4S)-4-Hydroxy-2,3,4,5-tetrahydrodipicolinate; (2R,3R)-3-Methylornithine; (2R,3R)-3-Methylornithinyl-N6-lysine; (2R,3R)-3-Methylglutamyl-5-semialdehyde-N6-lysine

Modules complete in this genome
- Lysine biosynthesis, succinyl-DAP pathway, aspartate => lysine (M00016)

Related pathways
- Glycolysis / Gluconeogenesis; Citrate cycle (TCA cycle); Alanine, aspartate and glutamate metabolism; Glycine, serine and threonine metabolism; Lysine degradation; Peptidoglycan biosynthesis; Pyruvate metabolism
